Cardiolipin Biosynthesis CL(i-13:0/i-15:0/i-22:0/25:0) (PW598606)

Organism: Bos taurus
Category: Metabolic
Propagated by homology from PW449555

Summary:
Cardiolipin (CL) is an important component of the inner mitochondrial membrane where it constitutes about 20% of the total lipid composition. It is essential for the optimal function of numerous enzymes that are involved in mitochondrial energy metabolism (Wikipedia). Cardiolipin biosynthesis occurs mainly in the mitochondria, but there also exists an alternative synthesis route for CDP-diacylglycerol that takes place in the endoplasmic reticulum. This second route may supplement this pathway. All membrane-localized enzymes are coloured dark green in the image. First, dihydroxyacetone phosphate (or glycerone phosphate) from glycolysis is used by the cytosolic enzyme glycerol-3-phosphate dehydrogenase [NAD(+)] to synthesize sn-glycerol 3-phosphate. Second, the mitochondrial outer membrane enzyme glycerol-3-phosphate acyltransferase esterifies an acyl-group to the sn-1 position of sn-glycerol 3-phosphate to form 1-acyl-sn-glycerol 3-phosphate (lysophosphatidic acid or LPA). Third, the enzyme 1-acyl-sn-glycerol-3-phosphate acyltransferase converts LPA into phosphatidic acid (PA or 1,2-diacyl-sn-glycerol 3-phosphate) by esterifying an acyl-group to the sn-2 position of the glycerol backbone. PA is then transferred to the inner mitochondrial membrane to continue cardiolipin synthesis. Fourth, magnesium-dependent phosphatidate cytidylyltransferase catalyzes the conversion of PA into CDP-diacylglycerol. Fifth, CDP-diacylglycerol--glycerol-3-phosphate 3-phosphatidyltransferase synthesizes phosphatidylglycerophosphate (PGP). Sixth, phosphatidylglycerophosphatase and protein-tyrosine phosphatase dephosphorylates PGP to form phosphatidylglycerol (PG). Last, cardiolipin synthase catalyzes the synthesis of cardiolipin by transferring a phosphatidyl group from a second CDP-diacylglycerol to PG. It requires a divalent metal cation cofactor.

Proteins:
Glycerol-3-phosphate dehydrogenase [NAD(+)], cytoplasmic (GPD1, Q5EA88); Glycerol-3-phosphate dehydrogenase [NAD(+)], cytoplasmic (GPD1, Q2HJE6); Phosphatidate cytidylyltransferase 2 (CDS2, A0JNC1); CDP-diacylglycerol--glycerol-3-phosphate 3-phosphatidyltransferase, mitochondrial (PGS1, Q2KJ28); Glycerol-3-phosphate acyltransferase; 1-Acyl-sn-glycerol-3-phosphate acyltransferase epsilon; Phosphatidylglycerophosphatase and protein-tyrosine phosphatase 1; Cardiolipin synthase

Genes in the diagram:
GPAM, AGPAT4, PTPMT1, CRLS1

Metabolites:
CDP-DG(i-13:0/i-15:0); Coenzyme A; Cytidine monophosphate; Cytidine triphosphate; Dihydroxyacetone phosphate; Glycerol 3-phosphate; Hydrogen Ion; Isopentadecanoyl-CoA; Isotridecanoyl-CoA; LysoPA(i-13:0/0:0); NAD; NADH; PA(i-13:0/i-15:0); PG(16:0/16:0); PGP(i-13:0/i-15:0); Phosphate; Pyrophosphate; Water

Reactions among these elements:
1. Dihydroxyacetone phosphate + NADH => Glycerol 3-phosphate + NAD; catalyst: Glycerol-3-phosphate dehydrogenase [NAD(+)], cytoplasmic (GPD1)
2. Isotridecanoyl-CoA + Glycerol 3-phosphate => Coenzyme A + LysoPA(i-13:0/0:0); catalyst: Glycerol-3-phosphate acyltransferase
3. LysoPA(i-13:0/0:0) + Isopentadecanoyl-CoA => PA(i-13:0/i-15:0) + Coenzyme A; catalyst: 1-Acyl-sn-glycerol-3-phosphate acyltransferase epsilon
4. Cytidine triphosphate + PA(i-13:0/i-15:0) => Pyrophosphate + CDP-DG(i-13:0/i-15:0); catalyst: Phosphatidate cytidylyltransferase 2
5. CDP-DG(i-13:0/i-15:0) + Glycerol 3-phosphate => PGP(i-13:0/i-15:0) + Cytidine monophosphate; catalyst: CDP-diacylglycerol--glycerol-3-phosphate 3-phosphatidyltransferase, mitochondrial